AGORA2 Salmonella enterica subsp enterica serovar Heidelberg str 41566, a genome-scale metabolic model of Salmonella enterica subsp enterica serovar Heidelberg str 41566: subsystems with one or two reactions

Chlorocyclohexane and chlorobenzene degradation
1. 2-chloro-2,5-dihydro-5-oxofuran-2-acetate lyase (decyclizing) (2CLDHOFAL)
   2-Chloro-cis,cis-muconate + proton <=> Hydrochloric Acid + trans-4-Carboxymethylenebut-2-en-4-olide  (cytosol)
   Genes: WP_001129708.1
2. (2R)-2-chloro-2,5-dihydro-5-oxofuran-2-acetate lyase (ring-opening) (2RCDHOFAL)
   2-Chloro-2,5-dihydro-5-oxofuran-2-acetate <=> 3-Chloro-cis,cis-muconate + proton  (cytosol)
   Genes: WP_001129708.1

Toluene degradation
1. (3S)-3-Hydroxyacyl-CoA:NAD+ oxidoreductase (3HACOAOR)
   (Hydroxymethylphenyl)succinyl-CoA + Nicotinamide adenine dinucleotide <=> Benzoylsuccinyl-CoA + proton + Nicotinamide adenine dinucleotide - reduced  (cytosol)
   Genes: SEEH1566_RS37895 or SEEH1566_RS48110
2. 4-Carboxymethyl-4-methylbut-2-en-1,4-olide methylmutase (CMMBMM)
   4-Methylmuconolactone <=> 3-Methylmuconolactone  (cytosol)
   Genes: WP_000098736.1

Carbon fixation pathways in prokaryotes
1. 3-Hydroxypropionyl-CoA hydro-lyase (3HPCOAHL)
   3-hydroxypropanoyl-CoA(4-) <=> Water + acryloyl-CoA(4-)  (cytosol)
   Genes: (SEEH1566_RS48110 or SEEH1566_RS37895) or (SEEH1566_RS28210 or WP_001069113.1)

alpha-Linolenic acid metabolism
1. 8-[(1R,2R)-3-oxo-2-{(Z)-pent-2-enyl}cyclopentyl]octanoate:NADP+ 4-oxidoreductase (3OPCPOOR)
   8-[(1R,2R)-3-Oxo-2-{(Z)-pent-2-enyl}cyclopentyl]octanoate + Nicotinamide adenine dinucleotide phosphate <=> 9(S),13(S)-12-Oxo-PDA + proton + Nicotinamide adenine dinucleotide phosphate - reduced  (cytosol)
   Genes: WP_000814363.1

Glycine, serine and threonine metabolism
1. 2-Aminobut-2-enoate aminohydrolase (spontaneous) (ABAH)
   2-Aminobut-2-enoate + Water <=> 2-Oxobutanoate + Ammonium  (cytosol)
   Genes: SEEH1566_RS28540

Phosphonate and phosphinate metabolism
1. 2 aminoethylphosphonate pyruvate transaminase (AEPPT), EC 2.6.1.37
   (2-Aminoethyl)phosphonate + Pyruvate => L-alanine + Phosphonoacetaldehyde  (cytosol)
   Genes: SEEH1566_RS31685

Atrazine degradation
1. biuret amidohydrolase (BUAMDH)
   Biuret + Water <=> Allophanate + Ammonium  (cytosol)
   Genes: SEEH1566_RS32975 or WP_000114987.1
2. Biuret amidohydrolase (BURTADH)
   Biuret + Water + proton <=> Carbon dioxide + Ammonium + Urea  (cytosol)
   Genes: SEEH1566_RS32975 or WP_000114987.1

Transport, extracellular
1. Benzamide diffusion extracellular to periplasm (BZAMtex)
   Benzamide [extracellular space] <=> Benzamide [periplasm]

Benzoate degradation
1. 1,2-dihydrodihydroxybenzoate dehydrogenase (BZDIOLDH), EC 1.3.1.25
   cis-1,2-dihydroxycyclohexa-3,5-diene-1-carboxylate + Nicotinamide adenine dinucleotide => Catechol + Carbon dioxide + proton + Nicotinamide adenine dinucleotide - reduced  (cytosol)
   Genes: WP_000145522.1
2. 4-Carboxy-2-hydroxymuconate semialdehyde Hydrolase (CHMSAH)
   4-Carboxy-2-hydroxymuconate semialdehyde + Water <=> 4-Carboxy-2-oxo-4-pentenoate + Formate + proton  (cytosol)
   Genes: SEEH1566_RS28910

C5-branched dibasic acid metabolism
1. (3S)-citryl-CoA oxaloacetate-lyase (acetyl-CoA-forming) (CCOAOAAL)
   (3S)-Citryl-CoA <=> Acetyl-CoA + proton + Oxaloacetate  (cytosol)
   Genes: WP_000478658.1 or SEEH1566_RS37080

Oxidative phosphorylation
1. Cytochrome c peroxidase (CCP), EC 1.11.1.5
   2 Ferrocytochrome C + Hydrogen peroxide + 2 proton => 2 Ferricytochrome c + 2 Water  (cytosol)
   Genes: WP_000724472.1
2. Inorganic Diphosphatase (PPA), EC 3.6.1.1
   Water + Diphosphate => proton + 2 hydrogenphosphate  (cytosol)
   Genes: (SEEH1566_RS44850 or WP_000055079.1) or WP_001231950.1

Biosynthesis of siderophore group nonribosomal peptides
1. isochorismatase (ICHORT), EC 3.3.2.1
   Water + Isochorismate => 2,3-Dihydro-2,3-dihydroxybenzoate + Pyruvate  (cytosol)
   Genes: SEEH1566_RS46070 or WP_001007166.1
2. 2,3-dihydro-2,3-dihydroxybenzoate dehydrogenase (DHBD), EC 1.3.1.28
   2,3-Dihydro-2,3-dihydroxybenzoate + Nicotinamide adenine dinucleotide <=> 2,3-Dihydroxybenzoate + proton + Nicotinamide adenine dinucleotide - reduced  (cytosol)
   Genes: SEEH1566_RS46075

tRNA Charging
1. glutamyl-tRNA reductase (GLUTRR), EC 1.2.1.70
   L-Glutamyl-tRNA(Glu) + proton + Nicotinamide adenine dinucleotide phosphate - reduced => L-Glutamate 1-semialdehyde + Nicotinamide adenine dinucleotide phosphate + tRNA (Glu)  (cytosol)
   Genes: WP_000173208.1 or SEEH1566_RS35415
2. Glutamyl-tRNA synthetase (GLUTRS), EC 6.1.1.17
   ATP + L-glutamate + tRNA (Glu) => AMP + L-Glutamyl-tRNA(Glu) + Diphosphate  (cytosol)
   Genes: SEEH1566_RS43330

Inorganic ion metabolism
1. Hg:NADP+ oxidoreductase (HGOR)
   Mercury + Nicotinamide adenine dinucleotide phosphate <=> proton + Hg2+ + Nicotinamide adenine dinucleotide phosphate - reduced  (cytosol)
   Genes: SEEH1566_RS41745

Xylene degradation
1. 2-Hydroxy-6-oxo-7-methylocta-2,4-dienoate acylhydrolase (HMODAH)
   2-Hydroxy-6-oxo-7-methylocta-2,4-dienoate + Water <=> proton + Isobutyrate, 2-Methylpropanoate + 2-Oxopent-4-enoate  (cytosol)
   Genes: SEEH1566_RS28910
2. 2-hydroxymuconic semi-aldehyde (m-xylene) (HMSALD)
   Acetate + proton + 2-Oxopent-4-enoate <=> 2-Hydroxy-6-oxo-hept-2,4-dienoate + Water  (cytosol)
   Genes: SEEH1566_RS28910

Arachidonic acid metabolism
1. Glutathione Peroxidase (HMR_0960), EC 1.11.1.9
   5(S)-HPETE(1-) + 2 Reduced glutathione => 5(S)-HETE + Oxidized glutathione + Water  (cytosol)
   Genes: WP_001181565.1 or SEEH1566_RS37645

Histone phosphorylation
1. [Protein]-L-serine epimerase (LSERE)
   Protein serine <=> [Protein]-D-serine  (cytosol)
   Genes: SEEH1566_RS36185 or WP_000201798.1
2. ATP:protein-L-histidine N(pi)-phosphotransferase (PHPT)
   ATP + Protein histidine => ADP + proton + Protein N-pros-phosphohistidine  (cytosol)
   Genes: WP_000095689.1 or SEEH1566_RS47850 or SEEH1566_RS27365

Limonene and pinene degradation
1. cis-2-Methyl-5-isopropylhexa-2,5-dienal dehydrogenase (MIPHDDH)
   cis-2-Methyl-5-isopropylhexa-2,5-dienal + Water + Nicotinamide adenine dinucleotide <=> cis-2-Methyl-5-isopropylhexa-2,5-dienoic acid + 2 proton + Nicotinamide adenine dinucleotide - reduced  (cytosol)
   Genes: SEEH1566_RS33630 or WP_000799940.1 or WP_001289138.1
2. trans-2-Methyl-5-isopropylhexa-2,5-dienal dehydrogenase (TMIPHDH)
   Water + Nicotinamide adenine dinucleotide + trans-2-Methyl-5-isopropylhexa-2,5-dienal <=> 2 proton + Nicotinamide adenine dinucleotide - reduced + trans-2-Methyl-5-isopropylhexa-2,5-dienoic acid  (cytosol)
   Genes: WP_001289138.1 or SEEH1566_RS33630 or WP_000799940.1

Alkaloid synthesis
1. N-Methylputrescine:Oxygen Oxidoreductase (Deaminating) (NMPTRCOX), EC 1.4.3.6
   N-methylputrescinium(2+) + O2 => 1-methylpyrrolinium + Hydrogen peroxide + Ammonium  (cytosol)
   Genes: WP_001094307.1

Naphthalene degradation
1. Spore photoproduct lyase (EC 4.1.99.-) (NP2MSUCCS)
   2-Methylnaphthalene + Fumarate => Naphthyl-2-methyl-succinic acid  (cytosol)
   Genes: WP_001076978.1
2. Acetyl-CoA:acetoacetyl-CoA transferase, alpha subunit (EC 2.8.3.8) (SNCOAT), EC 2.8.3.-
   Naphthyl-2-methyl-succinic acid + Succinyl-CoA <=> Naphthyl-2-methyl-succinyl-CoA + Succinate  (cytosol)
   Genes: SEEH1566_RS41330 and SEEH1566_RS41330

Chloroalkane and chloroalkene degradation
1. 3-Oxopropanoate hydro-lyase (OPHL)
   3-oxopropanoate <=> Water + Propynoate  (cytosol)
   Genes: WP_001616169.1

D-Arginine and D-ornithine metabolism
1. Ornithine racemase (ORNR)
   Ornithine <=> D-ornithinium(1+)  (cytosol)
   Genes: SEEH1566_RS37895 or SEEH1566_RS48110

Oxalate metabolism
1. Oxalate:CoA ligase (AMP-forming) (OXACOAL), EC 6.2.1.8
   ATP + Coenzyme A + proton + oxalate(2-) <=> AMP + oxalyl-CoA + Diphosphate  (cytosol)
   Genes: SEEH1566_RS28940 or WP_000153643.1

Cyanoamino acid metabolism
1. (Z)-phenylacetaldehyde-oxime hydro-lyase (PACALDOHL)
   (Z)-Phenylacetaldehyde oxime <=> Benzyl cyanide + Water  (cytosol)
   Genes: WP_000197898.1 or SEEH1566_RS35540 or SEEH1566_RS30510

Aminophosphonate metabolism
1. phosphonoacetaldehyde hydrolase (PACTH), EC 3.11.1.1
   Water + Phosphonoacetaldehyde => Acetaldehyde + hydrogenphosphate  (cytosol)
   Genes: WP_001530701.1 or SEEH1566_RS31690

CoA catabolism
1. (R)-Pantetheine Amidohydrolase (PNTEH), EC 3.5.1.92
   Water + pantetheine => cysteaminium + (R)-Pantothenate  (cytosol)
   Genes: WP_000368459.1 or SEEH1566_RS37800
2. ATP:Pantothenate 4-Phosphotransferase (r0679), EC 2.7.1.33
   N-[(R)-pantothenoyl]-L-cysteinate + ATP <=> N-((R)-4-Phosphopantothenoyl)-L-cysteine + ADP + proton  (cytosol)
   Genes: SEEH1566_RS41075

Lipoate metabolism
1. RE1944 (RE1944C), EC 2.3.1.65
   ATP + Lipoate <=> lipoyl-AMP(1-) + Diphosphate  (cytosol)
   Genes: SEEH1566_RS27585 or SEEH1566_RS27590

Phosphatidylinositol phosphate metabolism
1. RE3270C
   Water + 1-phosphatidyl-1D-myo-inositol 3-phosphate(3-) <=> 1-phosphatidyl-1D-myo-inositol(1-) + hydrogenphosphate  (cytosol)
   Genes: WP_000106854.1

Carbon fixation in photosynthetic organisms
1. Sedoheptulose 1,7-bisphosphate 1-phosphohydrolase (S17BPH)
   Water + Sedoheptulose 1,7-bisphosphate => hydrogenphosphate + Sedoheptulose 7-phosphate  (cytosol)
   Genes: SEEH1566_RS41850

Isoquinoline alkaloid biosynthesis
1. S-Adenosyl-L-methionine:unsaturated-phospholipid methyltransferase (SALMMT)
   S-Adenosyl-L-methionine + Phospholipid olefinic fatty acid <=> S-Adenosyl-L-homocysteine + proton + Phospholipid methylene fatty acid  (cytosol)
   Genes: SEEH1566_RS37955

Bile acid synthesis
1. Alcohol Dehydrogenase Bile Acid Biosynthesis (r0739)
   Nicotinamide adenine dinucleotide + 5beta-cholestane-3alpha,7alpha,26-triol <=> proton + Nicotinamide adenine dinucleotide - reduced + 3alpha,7alpha-dihydroxy-5beta-cholestan-26-al  (cytosol)
   Genes: WP_000864920.1 or SEEH1566_RS42765 or SEEH1566_RS39035 or WP_000152574.1 or SEEH1566_RS28020